One subsystem of agita_genomic (mishakula-group/Dechloromonas_agitata_GSM), a genome-scale metabolic model of an organism or community that the file does not name: 1030 reactions and 615 genes (part 5 of 8).
The model file names no subsystems; reactions are grouped by the subsystem or pathway that their identifiers have in BiGG, VMH, KEGG or MetaCyc, so a group may be only a fragment of its pathway.

430. (S)-3-Hydroxycapryloyl-CoA 3-epimerase, EC 5.1.2.3
   (S)-3-Hydroxycapryloyl-CoA0 [agitata_c] + 0.01 agitata_rxn06778_agitata_c0_agitata_c upper bound [fraction_reaction] ⇌ (R)-3-Hydroxycapryloyl-CoA0 [agitata_c] + 0.01 agitata_rxn06778_agitata_c0_agitata_c lower bound [fraction_reaction]
   Genes: agitata_NZ_KI912532_1_2270378_2272243

431. Fructose transport via PEP:Pyr PTS (f6p generating) (periplasm)
   D-Fructose0 [agitata_e] + Phosphoenolpyruvate0 [agitata_c] + 0.01 agitata_rxn08535_c0 upper bound [fraction_reaction] → D-fructose-6-phosphate0 [agitata_c] + Pyruvate0 [agitata_c]
   Genes: agitata_NZ_KI912532_1_1049963_1048323

432. 1,4-alpha-glucan branching enzyme (glycogen -> bglycogen), EC 2.4.1.18
   branching glycogen0 [agitata_c] + 0.01 agitata_rxn08605_agitata_c0_agitata_c lower bound [fraction_reaction] → Glycogen0 [agitata_c]
   Genes: agitata_NZ_KI912532_1_1513620_1515455

433. hexadecenoyl-coa cis-trans isomerization, EC 5.3.3.8
   Hexadecenoyl-CoA0 [agitata_c] + 0.01 agitata_rxn08706_agitata_c0_agitata_c upper bound [fraction_reaction] → H+0 [agitata_c] + (2E)-Hexadecenoyl-CoA0 [agitata_c]
   Genes: agitata_NZ_KI912532_1_2270378_2272243

434. Octadecenoyl-coa cis-trans isomerization, EC 5.3.3.8
   Octadecenoyl-CoA0 [agitata_c] + 0.01 agitata_rxn09038_agitata_c0_agitata_c upper bound [fraction_reaction] → (2E)-Octadecenoyl-CoA0 [agitata_c]
   Genes: agitata_NZ_KI912532_1_2270378_2272243

435. tetradecenoyl-coa cis-trans isomerization, EC 5.3.3.8
   Tetradecenoyl-CoA0 [agitata_c] + 0.01 agitata_rxn09288_agitata_c0_agitata_c upper bound [fraction_reaction] → H+0 [agitata_c] + (2E)-Tetradecenoyl-CoA0 [agitata_c]
   Genes: agitata_NZ_KI912532_1_2270378_2272243

436. alpha-amylase, EC 3.2.1.1
   Starch0 [agitata_c] + 0.01 agitata_rxn09952_agitata_c0_agitata_c upper bound [fraction_reaction] ⇌ Dextrin0 [agitata_c] + 0.01 agitata_rxn09952_agitata_c0_agitata_c lower bound [fraction_reaction]
   Genes: agitata_NZ_KI912532_1_1510545_1508647

437. 3-isopropylmalate dehydratase, EC 4.2.1.33
   2-Isopropylmalate0 [agitata_c] + 0.01 agitata_rxn12193_agitata_c0_agitata_c upper bound [fraction_reaction] ⇌ 3-Isopropylmalate0 [agitata_c] + 0.01 agitata_rxn12193_agitata_c0_agitata_c lower bound [fraction_reaction]
   Genes: agitata_NZ_KI912532_1_105474_104836 and agitata_NZ_KI912532_1_107105_105714
   KEGG R10170; MetaNetX MNXR113536

438. ubiquinol---cytochrome-c reductase, EC 7.1.1.8, 1.10.2.2
   2 Cytochrome c3+0 [agitata_e] + Ubiquinol-80 [agitata_e] + 0.01 agitata_rxn12750_c0 upper bound [fraction_reaction] → 2 Cytochrome c2+0 [agitata_e] + 2 H+0 [agitata_c] + Ubiquinone-80 [agitata_e]
   Genes: agitata_NZ_KI912532_1_1839419_1840012 or agitata_NZ_KI912532_1_1840082_1841311 or agitata_NZ_KI912532_1_2366740_2366252

439. Cytochrome c2+-e0 Transfer
   Cytochrome c2+0 [agitata_e] + 0.01 agitata_TF_focytC_agitata_e upper bound [fraction_reaction] ⇌ Cytochrome c2+0 [medium] + 0.01 agitata_TF_focytC_agitata_e lower bound [fraction_reaction]

440. dihydro or otate dehydrogenase, EC 1.3.5.2
   methylmenaquinone 70 [agitata_c] + S-Dihydroorotate0 [agitata_c] + 0.01 agitata_rxn13691_agitata_c0_agitata_c upper bound [fraction_reaction] → methymenaquinol 70 [agitata_c] + Orotate0 [agitata_c]
   Genes: agitata_NZ_KI912532_1_3387111_3388130

441. Isopentenyl phosphate isomerase, EC 5.3.3.2
   Isopentenyl phosphate0 [agitata_c] + 0.01 agitata_rxn13773_agitata_c0_agitata_c upper bound [fraction_reaction] ⇌ DMAP0 [agitata_c] + 0.01 agitata_rxn13773_agitata_c0_agitata_c lower bound [fraction_reaction]

442. sucrose:sucrose 1'-beta-D-fructosyltransferase, EC 2.4.1.99
   2 Sucrose0 [agitata_c] + 0.01 agitata_rxn15004_agitata_c0_agitata_c upper bound [fraction_reaction] ⇌ alpha-D-Glucose0 [agitata_c] + 1F-beta-D-Fructosylsucrose0 [agitata_c] + 0.01 agitata_rxn15004_agitata_c0_agitata_c lower bound [fraction_reaction]
   Genes: agitata_NZ_KI912532_1_2220418_2223006

443. ITP:D-glucose 6-phosphotransferase, EC 2.7.1.1, 2.7.1.2
   alpha-D-Glucose0 [agitata_c] + ITP0 [agitata_c] + 0.01 agitata_rxn15058_agitata_c0_agitata_c upper bound [fraction_reaction] → alpha-D-Glucose 6-phosphate0 [agitata_c] + H+0 [agitata_c] + IDP0 [agitata_c]
   Genes: agitata_NZ_KI912532_1_1518176_1517277

444. dATP:D-glucose 6-phosphotransferase, EC 2.7.1.1, 2.7.1.2
   alpha-D-Glucose0 [agitata_c] + dATP0 [agitata_c] + 0.01 agitata_rxn15148_agitata_c0_agitata_c upper bound [fraction_reaction] → dADP0 [agitata_c] + alpha-D-Glucose 6-phosphate0 [agitata_c] + H+0 [agitata_c]
   Genes: agitata_NZ_KI912532_1_1518176_1517277

445. ITP:D-glucose 6-phosphotransferase, EC 2.7.1.1, 2.7.1.2
   beta-D-Glucose0 [agitata_c] + ITP0 [agitata_c] + 0.01 agitata_rxn15059_agitata_c0_agitata_c upper bound [fraction_reaction] → beta-D-Glucose 6-phosphate0 [agitata_c] + H+0 [agitata_c] + IDP0 [agitata_c]
   Genes: agitata_NZ_KI912532_1_1518176_1517277

446. dATP:D-glucose 6-phosphotransferase, EC 2.7.1.1, 2.7.1.2
   beta-D-Glucose0 [agitata_c] + dATP0 [agitata_c] + 0.01 agitata_rxn15149_agitata_c0_agitata_c upper bound [fraction_reaction] → dADP0 [agitata_c] + beta-D-Glucose 6-phosphate0 [agitata_c] + H+0 [agitata_c]
   Genes: agitata_NZ_KI912532_1_1518176_1517277

447. ITP:D-mannose 6-phosphotransferase, EC 2.7.1.1, 2.7.1.2
   alpha-D-Mannose0 [agitata_c] + ITP0 [agitata_c] + 0.01 agitata_rxn15175_agitata_c0_agitata_c upper bound [fraction_reaction] → H+0 [agitata_c] + IDP0 [agitata_c] + D-mannose-6-phosphate0 [agitata_c]
   Genes: agitata_NZ_KI912532_1_1518176_1517277

448. ITP:D-mannose 6-phosphotransferase, EC 2.7.1.1, 2.7.1.2
   beta-D-Mannose0 [agitata_c] + ITP0 [agitata_c] + 0.01 agitata_rxn15176_agitata_c0_agitata_c upper bound [fraction_reaction] → H+0 [agitata_c] + IDP0 [agitata_c] + D-mannose-6-phosphate0 [agitata_c]
   Genes: agitata_NZ_KI912532_1_1518176_1517277

449. dATP:D-mannose 6-phosphotransferase, EC 2.7.1.1, 2.7.1.2
   alpha-D-Mannose0 [agitata_c] + dATP0 [agitata_c] + 0.01 agitata_rxn15180_agitata_c0_agitata_c upper bound [fraction_reaction] → dADP0 [agitata_c] + H+0 [agitata_c] + D-mannose-6-phosphate0 [agitata_c]
   Genes: agitata_NZ_KI912532_1_1518176_1517277

450. dATP:D-mannose 6-phosphotransferase, EC 2.7.1.1, 2.7.1.2
   beta-D-Mannose0 [agitata_c] + dATP0 [agitata_c] + 0.01 agitata_rxn15181_agitata_c0_agitata_c upper bound [fraction_reaction] → dADP0 [agitata_c] + H+0 [agitata_c] + D-mannose-6-phosphate0 [agitata_c]
   Genes: agitata_NZ_KI912532_1_1518176_1517277

451. ITP:D-glucosamine 6-phosphotransferase, EC 2.7.1.1, 2.7.1.2
   beta-D-Glucosamine0 [agitata_c] + ITP0 [agitata_c] + 0.01 agitata_rxn15287_agitata_c0_agitata_c upper bound [fraction_reaction] → D-Glucosamine phosphate0 [agitata_c] + H+0 [agitata_c] + IDP0 [agitata_c]
   Genes: agitata_NZ_KI912532_1_1518176_1517277

452. dATP:D-glucosamine 6-phosphotransferase, EC 2.7.1.1, 2.7.1.2
   beta-D-Glucosamine0 [agitata_c] + dATP0 [agitata_c] + 0.01 agitata_rxn15288_agitata_c0_agitata_c upper bound [fraction_reaction] → dADP0 [agitata_c] + D-Glucosamine phosphate0 [agitata_c] + H+0 [agitata_c]
   Genes: agitata_NZ_KI912532_1_1518176_1517277

453. Cysteine hydrogen-sulfide-lyase (adding HCN), EC 4.4.1.9
   HCN0 [agitata_c] + D-Cysteine0 [agitata_c] + 0.01 agitata_rxn15370_agitata_c0_agitata_c upper bound [fraction_reaction] → L-3-Cyanoalanine0 [agitata_c] + H2S0 [agitata_c] + H+0 [agitata_c]

454. S-methyl-5-thioribose-1-phosphate isomerase, EC 5.3.1.23
   5-Deoxyribose-1-phosphate0 [agitata_c] + 0.01 agitata_rxn39251_agitata_c0_agitata_c upper bound [fraction_reaction] ⇌ 5-deoxy-D-ribulose-1-phosphate0 [agitata_c] + 0.01 agitata_rxn39251_agitata_c0_agitata_c lower bound [fraction_reaction]
   Genes: agitata_NZ_KI912532_1_1819393_1818320

455. alpha or beta glcosidase (acting on maltotridecaose), EC 3.2.1.1
   Maltotridecaose0 [agitata_e] + 6 H2O0 [agitata_e] + 0.01 agitata_rxn90034_c0_agitata_e upper bound [fraction_reaction] → D-Glucose0 [agitata_e] + 6 Maltose0 [agitata_e]
   Genes: agitata_NZ_KI912532_1_1510545_1508647

456. D-Glucose-e0 Transfer
   D-Glucose0 [agitata_e] + 0.01 agitata_TF_glc__D_agitata_e upper bound [fraction_reaction] ⇌ D-Glucose0 [medium] + 0.01 agitata_TF_glc__D_agitata_e lower bound [fraction_reaction]

457. Maltose-e0 Transfer
   Maltose0 [agitata_e] + 0.01 agitata_TF_malt_agitata_e upper bound [fraction_reaction] ⇌ Maltose0 [medium] + 0.01 agitata_TF_malt_agitata_e lower bound [fraction_reaction]

458. alpha or beta glcosidase (acting on maltooctaose), EC 3.2.1.1
   Maltooctaose0 [agitata_e] + 3 H2O0 [agitata_e] + 0.01 agitata_rxn90035_c0_agitata_e upper bound [fraction_reaction] → 4 Maltose0 [agitata_e]
   Genes: agitata_NZ_KI912532_1_1510545_1508647

459. alpha or beta glcosidase (acting on maltohexose), EC 3.2.1.1
   Maltohexaose0 [agitata_e] + 2 H2O0 [agitata_e] + 0.01 agitata_rxn90036_c0_agitata_e upper bound [fraction_reaction] → 3 Maltose0 [agitata_e]
   Genes: agitata_NZ_KI912532_1_1510545_1508647

460. alpha or beta glcosidase (acting on maltoundecaose), EC 3.2.1.1
   Maltoundecaose0 [agitata_e] + 5 H2O0 [agitata_e] + 0.01 agitata_rxn90037_c0_agitata_e upper bound [fraction_reaction] → D-Glucose0 [agitata_e] + 5 Maltose0 [agitata_e]
   Genes: agitata_NZ_KI912532_1_1510545_1508647

461. (S)-Propane-1,2-diol transport via diffusion (extracellular to periplasm)
   1,2-Propanediol0 [agitata_c] + 0.01 agitata_rxn07921_c0 upper bound [fraction_reaction] ⇌ 1,2-Propanediol0 [agitata_e] + 0.01 agitata_rxn07921_c0 lower bound [fraction_reaction]

462. 1,2-Propanediol-e0 Transfer
   1,2-Propanediol0 [agitata_e] + 0.01 agitata_TF_cpd00453_agitata_e0_agitata_e upper bound [fraction_reaction] ⇌ 1,2-Propanediol [medium] + 0.01 agitata_TF_cpd00453_agitata_e0_agitata_e lower bound [fraction_reaction]

463. Cyanide transport via diffusion (extracellular to periplasm)
   HCN0 [agitata_c] + 0.01 agitata_rxn08276_c0 upper bound [fraction_reaction] ⇌ HCN0 [agitata_e] + 0.01 agitata_rxn08276_c0 lower bound [fraction_reaction]

464. HCN-e0 Transfer
   HCN0 [agitata_e] + 0.01 agitata_TF_cyan_agitata_e upper bound [fraction_reaction] ⇌ HCN0 [medium] + 0.01 agitata_TF_cyan_agitata_e lower bound [fraction_reaction]

465. Dimethyl sulfide transport via diffusion (extracellular to periplasm)
   Methyl sulfide0 [agitata_c] + 0.01 agitata_rxn08359_c0 upper bound [fraction_reaction] ⇌ Methyl sulfide0 [agitata_e] + 0.01 agitata_rxn08359_c0 lower bound [fraction_reaction]

466. Methyl sulfide-e0 Transfer
   Methyl sulfide0 [agitata_e] + 0.01 agitata_TF_dms_agitata_e upper bound [fraction_reaction] ⇌ Methyl sulfide0 [medium] + 0.01 agitata_TF_dms_agitata_e lower bound [fraction_reaction]

467. formaldehyde transport via diffusion (extracellular to periplasm)
   Formaldehyde0 [agitata_c] + 0.01 agitata_rxn08461_c0 upper bound [fraction_reaction] ⇌ Formaldehyde0 [agitata_e] + 0.01 agitata_rxn08461_c0 lower bound [fraction_reaction]

468. Formaldehyde-e0 Transfer
   Formaldehyde0 [agitata_e] + 0.01 agitata_TF_fald_agitata_e upper bound [fraction_reaction] ⇌ Formaldehyde0 [medium] + 0.01 agitata_TF_fald_agitata_e lower bound [fraction_reaction]

469. Glyceraldehyde transport via diffusion (extracellular to periplasm)
   D-Glyceraldehyde0 [agitata_c] + 0.01 agitata_rxn08635_c0 upper bound [fraction_reaction] ⇌ D-Glyceraldehyde0 [agitata_e] + 0.01 agitata_rxn08635_c0 lower bound [fraction_reaction]

470. D-Glyceraldehyde-e0 Transfer
   D-Glyceraldehyde0 [agitata_e] + 0.01 agitata_TF_glyald_agitata_e upper bound [fraction_reaction] ⇌ D-Glyceraldehyde0 [medium] + 0.01 agitata_TF_glyald_agitata_e lower bound [fraction_reaction]

471. nitrious oxide transport via diffusion (extracellular to periplasm)
   Nitrous oxide0 [agitata_c] + 0.01 agitata_rxn08966_c0 upper bound [fraction_reaction] ⇌ Nitrous oxide0 [agitata_e] + 0.01 agitata_rxn08966_c0 lower bound [fraction_reaction]

472. Nitrous oxide-e0 Transfer
   Nitrous oxide0 [agitata_e] + 0.01 agitata_TF_n2o_agitata_e upper bound [fraction_reaction] ⇌ Nitrous oxide0 [medium] + 0.01 agitata_TF_n2o_agitata_e lower bound [fraction_reaction]

473. propanal transport via diffusion (extracellular to periplasm)
   Propanal0 [agitata_c] + 0.01 agitata_rxn09169_c0 upper bound [fraction_reaction] ⇌ Propanal0 [agitata_e] + 0.01 agitata_rxn09169_c0 lower bound [fraction_reaction]

474. Propanal-e0 Transfer
   Propanal0 [agitata_e] + 0.01 agitata_TF_ppal_agitata_e upper bound [fraction_reaction] ⇌ Propanal0 [medium] + 0.01 agitata_TF_ppal_agitata_e lower bound [fraction_reaction]

475. Trimethylamine N-oxide transport via diffusion (extracellular to periplasm)
   (CH3)3NO0 [agitata_c] + 0.01 agitata_rxn09317_c0 upper bound [fraction_reaction] ⇌ (CH3)3NO0 [agitata_e] + 0.01 agitata_rxn09317_c0 lower bound [fraction_reaction]

476. (CH3)3NO-e0 Transfer
   (CH3)3NO0 [agitata_e] + 0.01 agitata_TF_tmao_agitata_e upper bound [fraction_reaction] ⇌ (CH3)3NO0 [medium] + 0.01 agitata_TF_tmao_agitata_e lower bound [fraction_reaction]

477. Methanethiol Transport
   MTTL0 [agitata_e] + 0.01 agitata_rxn10470_c0 upper bound [fraction_reaction] ⇌ MTTL0 [agitata_c] + 0.01 agitata_rxn10470_c0 lower bound [fraction_reaction]

478. Methane Transport
   Methane0 [agitata_e] + 0.01 agitata_CH4t upper bound [fraction_reaction] ⇌ Methane0 [agitata_c] + 0.01 agitata_CH4t lower bound [fraction_reaction]
   MetaNetX MNXR96664

479. Ex16
   hn0 [agitata_e] + 0.01 agitata_rxn31154_c0 upper bound [fraction_reaction] ⇌ hn0 [agitata_c] + 0.01 agitata_rxn31154_c0 lower bound [fraction_reaction]

480. TrnRxn_cpd03662
   n-Butanol0 [agitata_c] + 0.01 agitata_rxn39175_c0 upper bound [fraction_reaction] ⇌ n-Butanol0 [agitata_e] + 0.01 agitata_rxn39175_c0 lower bound [fraction_reaction]

481. n-Butanol-e0 Transfer
   n-Butanol0 [agitata_e] + 0.01 agitata_TF_1btol_agitata_e upper bound [fraction_reaction] ⇌ n-Butanol0 [medium] + 0.01 agitata_TF_1btol_agitata_e lower bound [fraction_reaction]

482. rxn90023
   1,3-Propanediol0 [agitata_c] + 0.01 agitata_rxn90023_c0 upper bound [fraction_reaction] ⇌ 1,3-Propanediol0 [agitata_e] + 0.01 agitata_rxn90023_c0 lower bound [fraction_reaction]

483. 1,3-Propanediol-e0 Transfer
   1,3-Propanediol0 [agitata_e] + 0.01 agitata_TF_13ppd_agitata_e upper bound [fraction_reaction] ⇌ 1,3-Propanediol0 [medium] + 0.01 agitata_TF_13ppd_agitata_e lower bound [fraction_reaction]

484. H2O-e0 Transfer
   H2O0 [agitata_e] + 0.01 agitata_TF_h2o_agitata_e upper bound [fraction_reaction] ⇌ H2O0 [medium] + 0.01 agitata_TF_h2o_agitata_e lower bound [fraction_reaction]

485. h2o exchange
   0.01 zr20_TF_h2o_zr20_e upper bound [fraction_reaction] + H2O [zr20_e] ⇌ 0.01 zr20_TF_h2o_zr20_e lower bound [fraction_reaction] + H2O0 [medium]

486. Phosphate-e0 Transfer
   Phosphate0 [agitata_e] + 0.01 agitata_TF_pi_agitata_e upper bound [fraction_reaction] ⇌ Phosphate0 [medium] + 0.01 agitata_TF_pi_agitata_e lower bound [fraction_reaction]

487. phosphate exchange
   0.01 zr20_TF_pi_zr20_e upper bound [fraction_reaction] + phosphate [zr20_e] ⇌ 0.01 zr20_TF_pi_zr20_e lower bound [fraction_reaction] + Phosphate0 [medium]

488. Mn2+-e0 Transfer
   Mn2+0 [agitata_e] + 0.01 agitata_TF_mn2_agitata_e upper bound [fraction_reaction] ⇌ Mn2+0 [medium] + 0.01 agitata_TF_mn2_agitata_e lower bound [fraction_reaction]

489. Zn2+-e0 Transfer
   Zn2+0 [agitata_e] + 0.01 agitata_TF_zn2_agitata_e upper bound [fraction_reaction] ⇌ Zn2+0 [medium] + 0.01 agitata_TF_zn2_agitata_e lower bound [fraction_reaction]

490. Sulfate-e0 Transfer
   Sulfate0 [agitata_e] + 0.01 agitata_TF_so4_agitata_e upper bound [fraction_reaction] ⇌ Sulfate0 [medium] + 0.01 agitata_TF_so4_agitata_e lower bound [fraction_reaction]

491. so4 exchange
   0.01 zr20_TF_so4_zr20_e upper bound [fraction_reaction] + sulfate [zr20_e] ⇌ 0.01 zr20_TF_so4_zr20_e lower bound [fraction_reaction] + Sulfate0 [medium]

492. L-Leucine-e0 Transfer
   L-Leucine0 [agitata_e] + 0.01 agitata_TF_leu__L_agitata_e upper bound [fraction_reaction] ⇌ L-Leucine0 [medium] + 0.01 agitata_TF_leu__L_agitata_e lower bound [fraction_reaction]

493. Galactose-e0 Transfer
   Galactose0 [agitata_e] + 0.01 agitata_TF_gal_agitata_e upper bound [fraction_reaction] ⇌ Galactose0 [medium] + 0.01 agitata_TF_gal_agitata_e lower bound [fraction_reaction]

494. Putrescine-e0 Transfer
   Putrescine0 [agitata_e] + 0.01 agitata_TF_ptrc_agitata_e upper bound [fraction_reaction] ⇌ Putrescine0 [medium] + 0.01 agitata_TF_ptrc_agitata_e lower bound [fraction_reaction]

495. Xylose-e0 Transfer
   Xylose0 [agitata_e] + 0.01 agitata_TF_xyl__D_agitata_e upper bound [fraction_reaction] ⇌ Xylose0 [medium] + 0.01 agitata_TF_xyl__D_agitata_e lower bound [fraction_reaction]

496. L-Valine-e0 Transfer
   L-Valine0 [agitata_e] + 0.01 agitata_TF_val__L_agitata_e upper bound [fraction_reaction] ⇌ L-Valine0 [medium] + 0.01 agitata_TF_val__L_agitata_e lower bound [fraction_reaction]

497. L-Threonine-e0 Transfer
   L-Threonine0 [agitata_e] + 0.01 agitata_TF_thr__L_agitata_e upper bound [fraction_reaction] ⇌ L-Threonine0 [medium] + 0.01 agitata_TF_thr__L_agitata_e lower bound [fraction_reaction]

498. Spermidine-e0 Transfer
   Spermidine0 [agitata_e] + 0.01 agitata_TF_spmd_agitata_e upper bound [fraction_reaction] ⇌ Spermidine0 [medium] + 0.01 agitata_TF_spmd_agitata_e lower bound [fraction_reaction]

499. H2S2O3-e0 Transfer
   H2S2O30 [agitata_e] + 0.01 agitata_TF_tsul_agitata_e upper bound [fraction_reaction] ⇌ H2S2O30 [medium] + 0.01 agitata_TF_tsul_agitata_e lower bound [fraction_reaction]

500. L-Isoleucine-e0 Transfer
   L-Isoleucine0 [agitata_e] + 0.01 agitata_TF_ile__L_agitata_e upper bound [fraction_reaction] ⇌ L-Isoleucine0 [medium] + 0.01 agitata_TF_ile__L_agitata_e lower bound [fraction_reaction]

501. fe3-e0 Transfer
   fe30 [agitata_e] + 0.01 agitata_TF_fe3_agitata_e upper bound [fraction_reaction] ⇌ fe30 [medium] + 0.01 agitata_TF_fe3_agitata_e lower bound [fraction_reaction]

502. L-Malate-e0 Transfer
   L-Malate0 [agitata_e] + 0.01 agitata_TF_mal__L_agitata_e upper bound [fraction_reaction] ⇌ L-Malate0 [medium] + 0.01 agitata_TF_mal__L_agitata_e lower bound [fraction_reaction]

503. L-Aspartate-e0 Transfer
   L-Aspartate0 [agitata_e] + 0.01 agitata_TF_asp__L_agitata_e upper bound [fraction_reaction] ⇌ L-Aspartate0 [medium] + 0.01 agitata_TF_asp__L_agitata_e lower bound [fraction_reaction]

504. L-Methionine-e0 Transfer
   L-Methionine0 [agitata_e] + 0.01 agitata_TF_met__L_agitata_e upper bound [fraction_reaction] ⇌ L-Methionine0 [medium] + 0.01 agitata_TF_met__L_agitata_e lower bound [fraction_reaction]

505. L-Cysteine-e0 Transfer
   L-Cysteine0 [agitata_e] + 0.01 agitata_TF_cys__L_agitata_e upper bound [fraction_reaction] ⇌ L-Cysteine0 [medium] + 0.01 agitata_TF_cys__L_agitata_e lower bound [fraction_reaction]

506. L-Glutamate-e0 Transfer
   L-Glutamate0 [agitata_e] + 0.01 agitata_TF_glu__L_agitata_e upper bound [fraction_reaction] ⇌ L-Glutamate0 [medium] + 0.01 agitata_TF_glu__L_agitata_e lower bound [fraction_reaction]

507. NH3-e0 Transfer
   NH30 [agitata_e] + 0.01 agitata_TF_nh3_agitata_e upper bound [fraction_reaction] ⇌ NH30 [medium] + 0.01 agitata_TF_nh3_agitata_e lower bound [fraction_reaction]

508. ammonium exchange
   ammonium [zr20_e] + 0.01 zr20_TF_nh3_zr20_e upper bound [fraction_reaction] ⇌ 0.01 zr20_TF_nh3_zr20_e lower bound [fraction_reaction] + NH30 [medium]

509. Pyruvate-e0 Transfer
   Pyruvate0 [agitata_e] + 0.01 agitata_TF_pyr_agitata_e upper bound [fraction_reaction] ⇌ Pyruvate0 [medium] + 0.01 agitata_TF_pyr_agitata_e lower bound [fraction_reaction]

510. Acetate-e0 Transfer
   Acetate0 [agitata_e] + 0.01 agitata_TF_ac_agitata_e upper bound [fraction_reaction] ⇌ Acetate0 [medium] + 0.01 agitata_TF_ac_agitata_e lower bound [fraction_reaction]

511. acetate exchange
   0.01 zr20_TF_ac_zr20_e upper bound [fraction_reaction] + acetate [zr20_e] ⇌ 0.01 zr20_TF_ac_zr20_e lower bound [fraction_reaction] + Acetate0 [medium]

512. Arsenite-e0 Transfer
   Arsenite0 [agitata_e] + 0.01 agitata_TF_aso3_agitata_e upper bound [fraction_reaction] ⇌ Arsenite0 [medium] + 0.01 agitata_TF_aso3_agitata_e lower bound [fraction_reaction]

513. CELB-e0 Transfer
   CELB0 [agitata_e] + 0.01 agitata_TF_cpd00158_agitata_e0_agitata_e upper bound [fraction_reaction] ⇌ CELB [medium] + 0.01 agitata_TF_cpd00158_agitata_e0_agitata_e lower bound [fraction_reaction]

514. Fe2+-e0 Transfer
   Fe2+0 [agitata_e] + 0.01 agitata_TF_fe2_agitata_e upper bound [fraction_reaction] ⇌ Fe2+0 [medium] + 0.01 agitata_TF_fe2_agitata_e lower bound [fraction_reaction]

515. fe2 exchange
   0.01 zr20_TF_fe2_zr20_e upper bound [fraction_reaction] + Fe2+ [zr20_e] ⇌ 0.01 zr20_TF_fe2_zr20_e lower bound [fraction_reaction] + Fe2+0 [medium]

516. D-Fructose-e0 Transfer
   D-Fructose0 [agitata_e] + 0.01 agitata_TF_fru_agitata_e upper bound [fraction_reaction] ⇌ D-Fructose0 [medium] + 0.01 agitata_TF_fru_agitata_e lower bound [fraction_reaction]

517. LACT-e0 Transfer
   LACT0 [agitata_e] + 0.01 agitata_TF_lcts_agitata_e upper bound [fraction_reaction] ⇌ LACT0 [medium] + 0.01 agitata_TF_lcts_agitata_e lower bound [fraction_reaction]

518. Amylotriose-e0 Transfer
   Amylotriose0 [agitata_e] + 0.01 agitata_TF_malttr_agitata_e upper bound [fraction_reaction] ⇌ Amylotriose0 [medium] + 0.01 agitata_TF_malttr_agitata_e lower bound [fraction_reaction]

519. Propionate-e0 Transfer
   Propionate0 [agitata_e] + 0.01 agitata_TF_ppa_agitata_e upper bound [fraction_reaction] ⇌ Propionate0 [medium] + 0.01 agitata_TF_ppa_agitata_e lower bound [fraction_reaction]

520. L-Rhamnose-e0 Transfer
   L-Rhamnose0 [agitata_e] + 0.01 agitata_TF_rmn_agitata_e upper bound [fraction_reaction] ⇌ L-Rhamnose0 [medium] + 0.01 agitata_TF_rmn_agitata_e lower bound [fraction_reaction]

521. Xanthosine-e0 Transfer
   Xanthosine0 [agitata_e] + 0.01 agitata_TF_xtsn_agitata_e upper bound [fraction_reaction] ⇌ Xanthosine0 [medium] + 0.01 agitata_TF_xtsn_agitata_e lower bound [fraction_reaction]

522. L-Fucose-e0 Transfer
   L-Fucose0 [agitata_e] + 0.01 agitata_TF_cpd00751_agitata_e0_agitata_e upper bound [fraction_reaction] ⇌ L-Fucose [medium] + 0.01 agitata_TF_cpd00751_agitata_e0_agitata_e lower bound [fraction_reaction]

523. L-Alanine-e0 Transfer
   L-Alanine0 [agitata_e] + 0.01 agitata_TF_ala__L_agitata_e upper bound [fraction_reaction] ⇌ L-Alanine0 [medium] + 0.01 agitata_TF_ala__L_agitata_e lower bound [fraction_reaction]

524. Cl--e0 Transfer
   Cl-0 [agitata_e] + 0.01 agitata_TF_cl_agitata_e upper bound [fraction_reaction] ⇌ Cl-0 [medium] + 0.01 agitata_TF_cl_agitata_e lower bound [fraction_reaction]

525. Cyanate-e0 Transfer
   Cyanate0 [agitata_e] + 0.01 agitata_TF_cynt_agitata_e upper bound [fraction_reaction] ⇌ Cyanate0 [medium] + 0.01 agitata_TF_cynt_agitata_e lower bound [fraction_reaction]

526. Deoxyguanosine-e0 Transfer
   Deoxyguanosine0 [agitata_e] + 0.01 agitata_TF_dgsn_agitata_e upper bound [fraction_reaction] ⇌ Deoxyguanosine0 [medium] + 0.01 agitata_TF_dgsn_agitata_e lower bound [fraction_reaction]

527. Decanoate-e0 Transfer
   Decanoate0 [agitata_e] + 0.01 agitata_TF_cpd01107_agitata_e0_agitata_e upper bound [fraction_reaction] ⇌ Decanoate [medium] + 0.01 agitata_TF_cpd01107_agitata_e0_agitata_e lower bound [fraction_reaction]

528. Myristic acid-e0 Transfer
   Myristic acid0 [agitata_e] + 0.01 agitata_TF_cpd03847_agitata_e0_agitata_e upper bound [fraction_reaction] ⇌ Myristic acid [medium] + 0.01 agitata_TF_cpd03847_agitata_e0_agitata_e lower bound [fraction_reaction]

529. tetradecenoate-e0 Transfer
   tetradecenoate0 [agitata_e] + 0.01 agitata_TF_cpd15298_agitata_e0_agitata_e upper bound [fraction_reaction] ⇌ tetradecenoate [medium] + 0.01 agitata_TF_cpd15298_agitata_e0_agitata_e lower bound [fraction_reaction]

530. Palmitate-e0 Transfer
   Palmitate0 [agitata_e] + 0.01 agitata_TF_hdca_agitata_e upper bound [fraction_reaction] ⇌ Palmitate0 [medium] + 0.01 agitata_TF_hdca_agitata_e lower bound [fraction_reaction]

531. hexadecenoate-e0 Transfer
   hexadecenoate0 [agitata_e] + 0.01 agitata_TF_cpd15237_agitata_e0_agitata_e upper bound [fraction_reaction] ⇌ hexadecenoate [medium] + 0.01 agitata_TF_cpd15237_agitata_e0_agitata_e lower bound [fraction_reaction]

532. ocdca-e0 Transfer
   ocdca0 [agitata_e] + 0.01 agitata_TF_ocdca_agitata_e upper bound [fraction_reaction] ⇌ ocdca0 [medium] + 0.01 agitata_TF_ocdca_agitata_e lower bound [fraction_reaction]

533. octadecenoate-e0 Transfer
   octadecenoate0 [agitata_e] + 0.01 agitata_TF_cpd15269_agitata_e0_agitata_e upper bound [fraction_reaction] ⇌ octadecenoate [medium] + 0.01 agitata_TF_cpd15269_agitata_e0_agitata_e lower bound [fraction_reaction]

534. Hexanoate-e0 Transfer
   Hexanoate0 [agitata_e] + 0.01 agitata_TF_hxa_agitata_e upper bound [fraction_reaction] ⇌ Hexanoate0 [medium] + 0.01 agitata_TF_hxa_agitata_e lower bound [fraction_reaction]

535. octanoate-e0 Transfer
   octanoate0 [agitata_e] + 0.01 agitata_TF_octa_agitata_e upper bound [fraction_reaction] ⇌ octanoate0 [medium] + 0.01 agitata_TF_octa_agitata_e lower bound [fraction_reaction]

536. Maltotetraose-e0 Transfer
   Maltotetraose0 [agitata_e] + 0.01 agitata_TF_maltttr_agitata_e upper bound [fraction_reaction] ⇌ Maltotetraose0 [medium] + 0.01 agitata_TF_maltttr_agitata_e lower bound [fraction_reaction]

537. Mg-e0 Transfer
   Mg0 [agitata_e] + 0.01 agitata_TF_mg2_agitata_e upper bound [fraction_reaction] ⇌ Mg0 [medium] + 0.01 agitata_TF_mg2_agitata_e lower bound [fraction_reaction]

538. mg2 exchange
   0.01 zr20_TF_mg2_zr20_e upper bound [fraction_reaction] + Mg2+ [zr20_e] ⇌ 0.01 zr20_TF_mg2_zr20_e lower bound [fraction_reaction] + Mg0 [medium]

539. Thiamin-e0 Transfer
   Thiamin0 [agitata_e] + 0.01 agitata_TF_thm_agitata_e upper bound [fraction_reaction] ⇌ Thiamin0 [medium] + 0.01 agitata_TF_thm_agitata_e lower bound [fraction_reaction]

540. 4-Hydroxyphenylacetate-e0 Transfer
   4-Hydroxyphenylacetate0 [agitata_e] + 0.01 agitata_TF_4hoxpac_agitata_e upper bound [fraction_reaction] ⇌ 4-Hydroxyphenylacetate0 [medium] + 0.01 agitata_TF_4hoxpac_agitata_e lower bound [fraction_reaction]

541. D-Arabinose-e0 Transfer
   D-Arabinose0 [agitata_e] + 0.01 agitata_TF_arab__D_agitata_e upper bound [fraction_reaction] ⇌ D-Arabinose0 [medium] + 0.01 agitata_TF_arab__D_agitata_e lower bound [fraction_reaction]

542. CoA-e0 Transfer
   CoA0 [agitata_e] + 0.01 agitata_TF_coa_agitata_e upper bound [fraction_reaction] ⇌ CoA0 [medium] + 0.01 agitata_TF_coa_agitata_e lower bound [fraction_reaction]

543. TRHL-e0 Transfer
   TRHL0 [agitata_e] + 0.01 agitata_TF_tre_agitata_e upper bound [fraction_reaction] ⇌ TRHL0 [medium] + 0.01 agitata_TF_tre_agitata_e lower bound [fraction_reaction]

544. L-Serine-e0 Transfer
   L-Serine0 [agitata_e] + 0.01 agitata_TF_ser__L_agitata_e upper bound [fraction_reaction] ⇌ L-Serine0 [medium] + 0.01 agitata_TF_ser__L_agitata_e lower bound [fraction_reaction]

545. Maltodextrin-e0 Transfer
   Maltodextrin0 [agitata_e] + 0.01 agitata_TF_cpd11976_agitata_e0_agitata_e upper bound [fraction_reaction] ⇌ Maltodextrin [medium] + 0.01 agitata_TF_cpd11976_agitata_e0_agitata_e lower bound [fraction_reaction]

546. Nicotinamide-e0 Transfer
   Nicotinamide0 [agitata_e] + 0.01 agitata_TF_ncam_agitata_e upper bound [fraction_reaction] ⇌ Nicotinamide0 [medium] + 0.01 agitata_TF_ncam_agitata_e lower bound [fraction_reaction]

547. Benzoate-e0 Transfer
   Benzoate0 [agitata_e] + 0.01 agitata_TF_bz_agitata_e upper bound [fraction_reaction] ⇌ Benzoate0 [medium] + 0.01 agitata_TF_bz_agitata_e lower bound [fraction_reaction]

548. Taurine-e0 Transfer
   Taurine0 [agitata_e] + 0.01 agitata_TF_taur_agitata_e upper bound [fraction_reaction] ⇌ Taurine0 [medium] + 0.01 agitata_TF_taur_agitata_e lower bound [fraction_reaction]

549. Itaconate-e0 Transfer
   Itaconate0 [agitata_e] + 0.01 agitata_TF_itacon_agitata_e upper bound [fraction_reaction] ⇌ Itaconate0 [medium] + 0.01 agitata_TF_itacon_agitata_e lower bound [fraction_reaction]

550. Cytochrome c3+-e0 Transfer
   Cytochrome c3+0 [agitata_e] + 0.01 agitata_TF_ficytC_agitata_e upper bound [fraction_reaction] ⇌ Cytochrome c3+0 [medium] + 0.01 agitata_TF_ficytC_agitata_e lower bound [fraction_reaction]

551. Ubiquinol-8-e0 Transfer
   Ubiquinol-80 [agitata_e] + 0.01 agitata_TF_q8h2_agitata_e upper bound [fraction_reaction] ⇌ Ubiquinol-80 [medium] + 0.01 agitata_TF_q8h2_agitata_e lower bound [fraction_reaction]

552. Ubiquinone-8-e0 Transfer
   Ubiquinone-80 [agitata_e] + 0.01 agitata_TF_q8_agitata_e upper bound [fraction_reaction] ⇌ Ubiquinone-80 [medium] + 0.01 agitata_TF_q8_agitata_e lower bound [fraction_reaction]

553. mql7-e0 Transfer
   mql70 [agitata_e] + 0.01 agitata_TF_cpd11451_agitata_e0_agitata_e upper bound [fraction_reaction] ⇌ mql70 [medium] + 0.01 agitata_TF_cpd11451_agitata_e0_agitata_e lower bound [fraction_reaction]

554. methylmenaquinone 7-e0 Transfer
   methylmenaquinone 70 [agitata_e] + 0.01 agitata_TF_cpd17027_agitata_e0_agitata_e upper bound [fraction_reaction] ⇌ methylmenaquinone 7 [medium] + 0.01 agitata_TF_cpd17027_agitata_e0_agitata_e lower bound [fraction_reaction]

555. Arsenate-e0 Transfer
   Arsenate0 [agitata_e] + 0.01 agitata_TF_aso4_agitata_e upper bound [fraction_reaction] ⇌ Arsenate0 [medium] + 0.01 agitata_TF_aso4_agitata_e lower bound [fraction_reaction]

556. GABA-e0 Transfer
   GABA0 [agitata_e] + 0.01 agitata_TF_4abut_agitata_e upper bound [fraction_reaction] ⇌ GABA0 [medium] + 0.01 agitata_TF_4abut_agitata_e lower bound [fraction_reaction]

557. D-Mannose-e0 Transfer
   D-Mannose0 [agitata_e] + 0.01 agitata_TF_man_agitata_e upper bound [fraction_reaction] ⇌ D-Mannose0 [medium] + 0.01 agitata_TF_man_agitata_e lower bound [fraction_reaction]

558. D-Mannitol-e0 Transfer
   D-Mannitol0 [agitata_e] + 0.01 agitata_TF_mnl_agitata_e upper bound [fraction_reaction] ⇌ D-Mannitol0 [medium] + 0.01 agitata_TF_mnl_agitata_e lower bound [fraction_reaction]

559. Stachyose-e0 Transfer
   Stachyose0 [agitata_e] + 0.01 agitata_TF_stchs_agitata_e upper bound [fraction_reaction] ⇌ Stachyose0 [medium] + 0.01 agitata_TF_stchs_agitata_e lower bound [fraction_reaction]

560. Maltotridecaose-e0 Transfer
   Maltotridecaose0 [agitata_e] + 0.01 agitata_TF_cpd90008_agitata_e0_agitata_e upper bound [fraction_reaction] ⇌ Maltotridecaose0 [medium] + 0.01 agitata_TF_cpd90008_agitata_e0_agitata_e lower bound [fraction_reaction]

561. Maltooctaose-e0 Transfer
   Maltooctaose0 [agitata_e] + 0.01 agitata_TF_cpd90005_agitata_e0_agitata_e upper bound [fraction_reaction] ⇌ Maltooctaose0 [medium] + 0.01 agitata_TF_cpd90005_agitata_e0_agitata_e lower bound [fraction_reaction]

562. Maltohexaose-e0 Transfer
   Maltohexaose0 [agitata_e] + 0.01 agitata_TF_cpd90007_agitata_e0_agitata_e upper bound [fraction_reaction] ⇌ Maltohexaose0 [medium] + 0.01 agitata_TF_cpd90007_agitata_e0_agitata_e lower bound [fraction_reaction]

563. Maltoundecaose-e0 Transfer
   Maltoundecaose0 [agitata_e] + 0.01 agitata_TF_cpd90006_agitata_e0_agitata_e upper bound [fraction_reaction] ⇌ Maltoundecaose0 [medium] + 0.01 agitata_TF_cpd90006_agitata_e0_agitata_e lower bound [fraction_reaction]

564. CO2-e0 Transfer
   CO20 [agitata_e] + 0.01 agitata_TF_co2_agitata_e upper bound [fraction_reaction] ⇌ CO20 [medium] + 0.01 agitata_TF_co2_agitata_e lower bound [fraction_reaction]

565. CO2 exchange
   0.01 zr20_TF_co2_zr20_e upper bound [fraction_reaction] + CO2 [zr20_e] ⇌ 0.01 zr20_TF_co2_zr20_e lower bound [fraction_reaction] + CO20 [medium]

566. 5-Methylthio-D-ribose-e0 Transfer
   5-Methylthio-D-ribose0 [agitata_e] + 0.01 agitata_TF_5mtr_agitata_e upper bound [fraction_reaction] ⇌ 5-Methylthio-D-ribose0 [medium] + 0.01 agitata_TF_5mtr_agitata_e lower bound [fraction_reaction]

567. Urea-e0 Transfer
   Urea0 [agitata_e] + 0.01 agitata_TF_urea_agitata_e upper bound [fraction_reaction] ⇌ Urea0 [medium] + 0.01 agitata_TF_urea_agitata_e lower bound [fraction_reaction]

568. (R)-1,2-Propanediol-e0 Transfer
   (R)-1,2-Propanediol0 [agitata_e] + 0.01 agitata_TF_12ppd__R_agitata_e upper bound [fraction_reaction] ⇌ (R)-1,2-Propanediol0 [medium] + 0.01 agitata_TF_12ppd__R_agitata_e lower bound [fraction_reaction]

569. DMSO-e0 Transfer
   DMSO0 [agitata_e] + 0.01 agitata_TF_dmso_agitata_e upper bound [fraction_reaction] ⇌ DMSO0 [medium] + 0.01 agitata_TF_dmso_agitata_e lower bound [fraction_reaction]

570. Ethanol-e0 Transfer
   Ethanol0 [agitata_e] + 0.01 agitata_TF_agitata_etoh_agitata_e upper bound [fraction_reaction] ⇌ Ethanol0 [medium] + 0.01 agitata_TF_agitata_etoh_agitata_e lower bound [fraction_reaction]

571. ethanol exchange
   0.01 zr20_TF_zr20_etoh_zr20_e upper bound [fraction_reaction] + ethanol [zr20_e] ⇌ 0.01 zr20_TF_zr20_etoh_zr20_e lower bound [fraction_reaction] + Ethanol0 [medium]

572. H2S-e0 Transfer
   H2S0 [agitata_e] + 0.01 agitata_TF_h2s_agitata_e upper bound [fraction_reaction] ⇌ H2S0 [medium] + 0.01 agitata_TF_h2s_agitata_e lower bound [fraction_reaction]

573. indol-e0 Transfer
   indol0 [agitata_e] + 0.01 agitata_TF_indole_agitata_e upper bound [fraction_reaction] ⇌ indol0 [medium] + 0.01 agitata_TF_indole_agitata_e lower bound [fraction_reaction]

574. MTTL-e0 Transfer
   MTTL0 [agitata_e] + 0.01 agitata_TF_ch4s_agitata_e upper bound [fraction_reaction] ⇌ MTTL0 [medium] + 0.01 agitata_TF_ch4s_agitata_e lower bound [fraction_reaction]

575. Methane-e0 Transfer
   Methane0 [agitata_e] + 0.01 agitata_TF_ch4_agitata_e upper bound [fraction_reaction] ⇌ Methane0 [medium] + 0.01 agitata_TF_ch4_agitata_e lower bound [fraction_reaction]

576. ch4 exchange
   0.01 zr20_TF_ch4_zr20_e upper bound [fraction_reaction] + methane [zr20_e] ⇌ 0.01 zr20_TF_ch4_zr20_e lower bound [fraction_reaction] + Methane0 [medium]

577. CO-e0 Transfer
   CO0 [agitata_e] + 0.01 agitata_TF_co_agitata_e upper bound [fraction_reaction] ⇌ CO0 [medium] + 0.01 agitata_TF_co_agitata_e lower bound [fraction_reaction]

578. Methanol-e0 Transfer
   Methanol0 [agitata_e] + 0.01 agitata_TF_meoh_agitata_e upper bound [fraction_reaction] ⇌ Methanol0 [medium] + 0.01 agitata_TF_meoh_agitata_e lower bound [fraction_reaction]

579. methanol exchange
   0.01 zr20_TF_meoh_zr20_e upper bound [fraction_reaction] + methanol [zr20_e] ⇌ 0.01 zr20_TF_meoh_zr20_e lower bound [fraction_reaction] + Methanol0 [medium]

580. N2-e0 Transfer
   N20 [agitata_e] + 0.01 agitata_TF_n2_agitata_e upper bound [fraction_reaction] ⇌ N20 [medium] + 0.01 agitata_TF_n2_agitata_e lower bound [fraction_reaction]

581. hn-e0 Transfer
   hn0 [agitata_e] + 0.01 agitata_TF_cpd11632_agitata_e0_agitata_e upper bound [fraction_reaction] ⇌ hn [medium] + 0.01 agitata_TF_cpd11632_agitata_e0_agitata_e lower bound [fraction_reaction]

582. Sink needed for p-cresol
   p-Cresol0 [agitata_c] + 0.01 agitata_DM_agitata_cpd01042_agitata_c0_agitata_c upper bound [fraction_reaction] →

583. Butyrate-e0 Transfer
   Butyrate0 [agitata_e] + 0.01 agitata_TF_but_agitata_e upper bound [fraction_reaction] ⇌ Butyrate0 [medium] + 0.01 agitata_TF_but_agitata_e lower bound [fraction_reaction]

584. EX cpd11416
   Biomass [agitata_bio] + 0.01 agitata_bio_cpd11416_c0 upper bound [fraction_reaction] → Biomass [agitata_medium]

585. agitata_to_community_biomass
   Fraction Biomass Metabolite of agitata [fraction_reaction] + 0.01 agitata_to_community_biomass upper bound [fraction_reaction] + Biomass [agitata_medium] → Biomass [medium]

586. Citrate-e0 Transfer
   Citrate0 [agitata_e] + 0.01 agitata_TF_cit_agitata_e upper bound [fraction_reaction] ⇌ Citrate0 [medium] + 0.01 agitata_TF_cit_agitata_e lower bound [fraction_reaction]

587. 4-Hydroxybenzoate-e0 Transfer
   4-Hydroxybenzoate0 [agitata_e] + 0.01 agitata_TF_4hbz_agitata_e upper bound [fraction_reaction] ⇌ 4-Hydroxybenzoate0 [medium] + 0.01 agitata_TF_4hbz_agitata_e lower bound [fraction_reaction]

588. L-Asparagine-e0 Transfer
   L-Asparagine0 [agitata_e] + 0.01 agitata_TF_asn__L_agitata_e upper bound [fraction_reaction] ⇌ L-Asparagine0 [medium] + 0.01 agitata_TF_asn__L_agitata_e lower bound [fraction_reaction]

589. Glycine-e0 Transfer
   Glycine0 [agitata_e] + 0.01 agitata_TF_gly_agitata_e upper bound [fraction_reaction] ⇌ Glycine0 [medium] + 0.01 agitata_TF_gly_agitata_e lower bound [fraction_reaction]

590. L-Proline-e0 Transfer
   L-Proline0 [agitata_e] + 0.01 agitata_TF_pro__L_agitata_e upper bound [fraction_reaction] ⇌ L-Proline0 [medium] + 0.01 agitata_TF_pro__L_agitata_e lower bound [fraction_reaction]

591. S-Adenosyl-L-methionine-e0 Transfer
   S-Adenosyl-L-methionine0 [agitata_e] + 0.01 agitata_TF_amet_agitata_e upper bound [fraction_reaction] ⇌ S-Adenosyl-L-methionine0 [medium] + 0.01 agitata_TF_amet_agitata_e lower bound [fraction_reaction]

Subsystem: Transport